KBase model GCF_000328725.1: Cofactor and Prosthetic Group Biosynthesis
Organism: Mycoplasmopsis cynos C142
3 reactions.
The model file names no subsystems; reactions are grouped by the subsystem or pathway that their identifiers have in BiGG, VMH, KEGG or MetaCyc, so a group may be only a fragment of its pathway.

1. 4-amino-2-methyl-5-phosphomethylpyrimidine synthetase
   H2O + NAD + AIR -> NADH + 2 Formate + 4 H+ + 4-Amino-5-phosphomethyl-2-methylpyrimidine  (cytosol)

2. 2-Methyl-4-amino-5-hydroxymethylpyrimidine diphosphatase
   Phosphate + 2 H+ + 4-Amino-5-phosphomethyl-2-methylpyrimidine -> H2O + 4-Amino-2-methyl-5-diphosphomethylpyrimidine  (cytosol)

3. thiazole phosphate synthesis
   ATP + L-Tyrosine + L-Cysteine + 1-deoxy-D-xylulose5-phosphate -> H2O + CO2 + PPi + AMP + L-Alanine + 2 H+ + 4-Methyl-5--2-phosphoethyl-thiazole + 4-Hydroxy-benzylalcohol  (cytosol)